Fatty acid biosynthesis in Olsenella sp. An290
Subsystem of 1965625.0 (lanl/friendlyNets), a genome-scale metabolic model of Olsenella sp. An290. It holds 24 reactions and 8 genes.
The model file names no subsystems; reactions are grouped by the subsystem or pathway that their identifiers have in BiGG, VMH, KEGG or MetaCyc, so a group may be only a fragment of its pathway.

1. (3R)-3-Hydroxybutanoyl-[acyl-carrier-protein] hydro-lyase, EC 2.3.1.85, 2.3.1.86, 4.2.1.58
   (R)-3-Hydroxyoctanoyl-[acyl-carrier protein] ⇌ (2E)-Octenoyl-[acp] + H2O  (cytosol)
   Genes: WP_087319578.1

2. (3R)-3-Hydroxybutanoyl-[acyl-carrier-protein] hydro-lyase, EC 4.2.1.58
   (R)-3-Hydroxybutanoyl-[acyl-carrier protein] ⇌ But-2-enoyl-[acyl-carrier protein] + H2O  (cytosol)
   Genes: WP_087319578.1

3. (3R)-3-Hydroxypalmitoyl-[acyl-carrier-protein] hydro-lyase, EC 2.3.1.85, 2.3.1.86, 4.2.1.59
   HMA ⇌ (2E)-Tetradecenoyl-[acp] + H2O  (cytosol)
   Genes: WP_087319578.1

4. (3R)-3-Hydroxypalmitoyl-[acyl-carrier-protein]:NADP+ oxidoreductase, EC 1.1.1.100, 2.3.1.85, 2.3.1.86
   R-3-hydroxypalmitoyl-acyl-carrierprotein- + NADP ⇌ 3-oxohexadecanoyl-acp + NADPH  (cytosol)
   Genes: WP_087319572.1

5. (3R)-3-Hydroxydodecanoyl-[acyl-carrier-protein]:NADP+ oxidoreductase, EC 1.1.1.100, 2.3.1.85, 2.3.1.86
   D-3-Hydroxydodecanoyl-[acp] + NADP ⇌ NADPH + 3-oxododecanoyl-acp  (cytosol)
   Genes: WP_087319572.1

6. (3R)-3-Hydroxydecanoyl-[acyl-carrier-protein]:NADP+ oxidoreductase, EC 1.1.1.100, 2.3.1.85, 2.3.1.86
   (R)-3-Hydroxydecanoyl-[acyl-carrier protein] + NADP ⇌ 3-oxodecanoyl-acp + NADPH + H+  (cytosol)
   Genes: WP_087319572.1

7. (3R)-3-Hydroxyhexanoyl-[acyl-carrier-protein]:NADP+ oxidoreductase, EC 1.1.1.100, 2.3.1.85, 2.3.1.86
   D-3-Hydroxyhexanoyl-[acp] + NADP ⇌ NADPH + 3-Oxohexanoyl-[acp]  (cytosol)
   Genes: WP_087319572.1

8. (3R)-3-Hydroxybutanoyl-[acyl-carrier-protein] hydro-lyase, EC 2.3.1.85, 2.3.1.86, 4.2.1.58
   D-3-Hydroxyhexanoyl-[acp] ⇌ (2E)-Hexenoyl-[acp] + H2O  (cytosol)
   Genes: WP_087319578.1

9. (3R)-3-Hydroxybutanoyl-[acyl-carrier protein]:NADP+ oxidoreductase, EC 1.1.1.100, 2.3.1.85, 2.3.1.86
   NADP + (R)-3-Hydroxybutanoyl-[acyl-carrier protein] ⇌ NADPH + Acetoacetyl-ACP  (cytosol)
   Genes: WP_087319572.1

10. Palmitate:CoA ligase (AMP-forming), EC 6.2.1.3
   Palmitate + ATP + CoA → Palmitoyl-CoA + PPi + AMP + H+  (cytosol)
   Genes: WP_087322337.1

11. (3R)-3-Hydroxytetradecanoyl-[acyl-carrier-protein]:NADP+ oxidoreductase, EC 1.1.1.100, 2.3.1.85, 2.3.1.86
   NADP + HMA ⇌ NADPH + 3-oxotetradecanoyl-acp  (cytosol)
   Genes: WP_087319572.1

12. (3R)-3-Hydroxybutanoyl-[acyl-carrier-protein] hydro-lyase, EC 2.3.1.85, 2.3.1.86, 4.2.1.58
   D-3-Hydroxydodecanoyl-[acp] ⇌ (2E)-Dodecenoyl-[acp] + H2O  (cytosol)
   Genes: WP_087319578.1

13. Acetyl-CoA:carbon-dioxide ligase (ADP-forming), EC 6.4.1.2
   ATP + Acetyl-CoA + H2CO3 → ADP + Phosphate + H+ + Malonyl-CoA  (cytosol)
   Genes: WP_087319580.1

14. Malonyl-CoA:[acyl-carrier-protein] S-malonyltransferase, EC 2.3.1.39, 2.3.1.85, 2.3.1.86
   H+ + Malonyl-CoA + ACP ⇌ CoA + Malonyl-acyl-carrierprotein-  (cytosol)
   Genes: WP_087320236.1 or WP_087319571.1

15. butyryl-[acyl-carrier protein]:malonyl-[acyl-carrier-protein] C-acyltransferase (decarboxylating), EC 2.3.1.179, 2.3.1.180, 2.3.1.41
   Butyryl-ACP + Malonyl-acyl-carrierprotein- → 3-Oxohexanoyl-[acp] + CO2 + ACP  (cytosol)
   Genes: WP_087319574.1

16. acetyl-CoA:[acyl-carrier-protein] S-acetyltransferase, EC 2.3.1.179, 2.3.1.180, 2.3.1.38
   Acetyl-CoA + ACP ⇌ CoA + Acetyl-ACP  (cytosol)
   Genes: WP_087320236.1

17. Acyl-[acyl-carrier-protein]:malonyl-[acyl-carrier-protein] C-acyltransferase (decarboxylating), EC 2.3.1.179, 2.3.1.180, 2.3.1.41
   Acetyl-ACP + Malonyl-acyl-carrierprotein- → CO2 + Acetoacetyl-ACP + ACP  (cytosol)
   Genes: WP_087319574.1

18. hexanoyl-[acyl-carrier protein]:malonyl-[acyl-carrier-protein] C-acyltransferase (decarboxylating), EC 2.3.1.179, 2.3.1.180, 2.3.1.41
   Hexanoyl-ACP + H+ + Malonyl-acyl-carrierprotein- → 3-oxooctanoyl-acp + CO2 + ACP  (cytosol)
   Genes: WP_087319574.1

19. (3R)-3-Hydroxyoctanoyl-[acyl-carrier-protein]:NADP+ oxidoreductase, EC 1.1.1.100, 2.3.1.85, 2.3.1.86
   NADP + (R)-3-Hydroxyoctanoyl-[acyl-carrier protein] ⇌ NADPH + H+ + 3-oxooctanoyl-acp  (cytosol)
   Genes: WP_087319572.1

20. FabH, EC 2.3.1.180
   Acetyl-CoA + Malonyl-acyl-carrierprotein- → Acetoacetyl-ACP + CoA + CO2  (cytosol)
   Genes: WP_087319566.1

21. Decanoyl-[acyl-carrier protein]:malonyl-[acyl-carrier-protein] C-acyltransferase (decarboxylating), EC 2.3.1.179, 2.3.1.180, 2.3.1.41
   Decanoyl-ACP + Malonyl-acyl-carrierprotein- → 3-oxododecanoyl-acp + CO2 + ACP  (cytosol)
   Genes: WP_087319574.1

22. dodecanoyl-[acyl-carrier-protein]:malonyl-[acyl-carrier-protein] C-acyltransferase (decarboxylating), EC 2.3.1.179, 2.3.1.180, 2.3.1.41
   Dodecanoyl-ACP + Malonyl-acyl-carrierprotein- → 3-oxotetradecanoyl-acp + CO2 + ACP  (cytosol)
   Genes: WP_087319574.1

23. Tetradecanoyl-[acyl-carrier protein]:malonyl-[acyl-carrier-protein] C-acyltransferase (decarboxylating), EC 2.3.1.179, 2.3.1.180, 2.3.1.41
   Myristoyl-ACP + Malonyl-acyl-carrierprotein- → CO2 + 3-oxohexadecanoyl-acp + ACP  (cytosol)
   Genes: WP_087319574.1

24. Octanoyl-[acyl-carrier protein]:malonyl-[acyl-carrier-protein] C-acyltransferase (decarboxylating), EC 2.3.1.179, 2.3.1.180, 2.3.1.41
   Octanoyl-ACP + Malonyl-acyl-carrierprotein- → CO2 + 3-oxodecanoyl-acp + ACP  (cytosol)
   Genes: WP_087319574.1